Path2Models BMID000000142713: Carbon fixation in photosynthetic organisms
Organism: Candidatus Tremblaya princeps PCVAL
2 reactions and 1 gene.
The model assigns no subsystems; reactions are grouped by the KEGG pathway of their KEGG reaction, so a group may be only a fragment of its pathway. Arrows are two-way because the pipeline did not curate directions.

reaction | equation | compartment | EC | gene rule | PMID
(S)-malate:NAD+ oxidoreductase | H(+) + NADH(2-) + oxaloacetate <=> NAD(+) + (S)-malate | intracellular | 1.1.1.299, 1.1.1.37, 1.1.1.38 | TCP_136 | -
(S)-malate:NADP+ oxidoreductase | H(+) + oxaloacetate + NADPH <=> NADP(+) + (S)-malate | intracellular | 1.1.1.299, 1.1.1.82 | TCP_136 | -